Pathway: Porphyrin metabolism - Alicycliphilus denitrificans K601
KEGG pathway adk00860
Organism: Alicycliphilus denitrificans K601 (Prokaryotes > Bacteria > Betaproteobacteria > Alicycliphilus)
Derived from the reference map by orthology, which does not show that the pathway is active here.
Only part of this genome's gene assignments is listed here.
Class: Metabolism > Metabolism of cofactors and vitamins

[Heme biosynthesis, plants and bacteria, glutamate => heme (module M00121, complete in this genome)]
Step 1: L-Glutamate => L-Glutamyl-tRNA(Glu). tRNA(Glu) + L-Glutamate + ATP <=> L-Glutamyl-tRNA(Glu) + Diphosphate + AMP (R05578, EC 6.1.1.17). Catalysed by glutamyl-tRNA synthetase: Alide2_3411.
Step 2: L-Glutamyl-tRNA(Glu) => (S)-4-Amino-5-oxopentanoate. L-Glutamyl-tRNA(Glu) + NADPH + H+ <=> (S)-4-Amino-5-oxopentanoate + tRNA(Glu) + NADP+ (R04109, EC 1.2.1.70). Catalysed by glutamyl-tRNA reductase: Alide2_0901.
Step 3: (S)-4-Amino-5-oxopentanoate => 5-Aminolevulinate. 5-Aminolevulinate <=> (S)-4-Amino-5-oxopentanoate (R02272, EC 5.4.3.8). Catalysed by glutamate-1-semialdehyde 2,1-aminomutase: Alide2_3881.
Step 4: 5-Aminolevulinate => Porphobilinogen. 2 5-Aminolevulinate <=> Porphobilinogen + 2 H2O (R00036, EC 4.2.1.24). Catalysed by porphobilinogen synthase: Alide2_0344.
Step 5: Porphobilinogen => Hydroxymethylbilane. 4 Porphobilinogen + H2O <=> Hydroxymethylbilane + 4 Ammonia (R00084, EC 2.5.1.61). Catalysed by hydroxymethylbilane synthase: Alide2_1648.
Step 6: Hydroxymethylbilane => Uroporphyrinogen III. Hydroxymethylbilane <=> Uroporphyrinogen III + H2O (R03165, EC 4.2.1.75). Catalysed by uroporphyrinogen-III synthase: Alide2_1647.
Step 7: Uroporphyrinogen III => Coproporphyrinogen III. Uroporphyrinogen III <=> Coproporphyrinogen III + 4 CO2 (R03197, EC 4.1.1.37). Catalysed by uroporphyrinogen decarboxylase: Alide2_3505, Alide2_4257.
Step 8: Coproporphyrinogen III => Protoporphyrinogen IX. Coproporphyrinogen III + Oxygen <=> Protoporphyrinogen IX + 2 CO2 + 2 H2O (R03220, EC 1.3.3.3). Catalysed by coproporphyrinogen III oxidase: Alide2_2340. Alternatively: Coproporphyrinogen III + 2 S-Adenosyl-L-methionine <=> Protoporphyrinogen IX + 2 CO2 + 2 L-Methionine + 2 5'-Deoxyadenosine (R06895, EC 1.3.98.3). Catalysed by oxygen-independent coproporphyrinogen III oxidase: Alide2_1127.
Step 9: Protoporphyrinogen IX => Protoporphyrin. Reaction R03222 or R09489 or R12605.
Step 10: Protoporphyrin => Heme. Protoporphyrin + Fe2+ <=> Heme + 2 H+ (R00310, EC 4.98.1.1). Catalysed by protoporphyrin/coproporphyrin ferrochelatase: Alide2_2120, Alide2_2976.

[Cobalamin biosynthesis, cobyrinate a,c-diamide => cobalamin (module M00122, complete in this genome)]
Step 1: Cob(II)yrinate a,c diamide => Adenosyl cobyrinate a,c diamide. 2 ATP + 2 Cob(II)yrinate a,c diamide + [Reduced NADPH---hemoprotein reductase] <=> 2 Triphosphate + 2 Adenosyl cobyrinate a,c diamide + [Oxidized NADPH---hemoprotein reductase] (R12184, EC 2.5.1.17). Catalysed by cob(I)alamin adenosyltransferase: Alide2_0068; cob(I)alamin adenosyltransferase: Alide2_1139.
Step 2: Adenosyl cobyrinate a,c diamide => Adenosyl cobyrinate hexaamide. Adenosyl cobyrinate a,c diamide + 4 L-Glutamine + 4 ATP + 4 H2O <=> Adenosyl cobyrinate hexaamide + 4 L-Glutamate + 4 Orthophosphate + 4 ADP (R05225, EC 6.3.5.10). Catalysed by adenosylcobyric acid synthase: Alide2_1203.
Step 3: Adenosyl cobyrinate hexaamide => Adenosyl cobinamide. ATP + Adenosyl cobyrinate hexaamide + (R)-1-Aminopropan-2-ol <=> ADP + Orthophosphate + Adenosyl cobinamide (R07302, EC 6.3.1.10). Catalysed by adenosylcobinamide-phosphate synthase: Alide2_1201, Alide2_3678.
Step 4: Adenosyl cobinamide => Adenosyl cobinamide phosphate. Adenosyl cobinamide + ATP <=> Adenosyl cobinamide phosphate + ADP (R05221, EC 2.7.1.156). Catalysed by adenosylcobinamide kinase / adenosylcobinamide-phosphate guanylyltransferase: Alide2_1135. Alternatively: Adenosyl cobinamide + GTP <=> Adenosyl cobinamide phosphate + GDP (R06558, EC 2.7.1.156). Catalysed by adenosylcobinamide kinase / adenosylcobinamide-phosphate guanylyltransferase: Alide2_1135.
  Alternative to steps 3-4: Adenosyl cobyrinate hexaamide => Adenosyl cobinamide phosphate. Adenosyl cobyrinate hexaamide + D-1-Aminopropan-2-ol O-phosphate + ATP <=> Adenosyl cobinamide phosphate + ADP + Orthophosphate (R06529, EC 6.3.1.10). Catalysed by adenosylcobinamide-phosphate synthase: Alide2_1201, Alide2_3678.
Step 5: Adenosyl cobinamide phosphate => Adenosine-GDP-cobinamide. Adenosyl cobinamide phosphate + GTP <=> Adenosine-GDP-cobinamide + Diphosphate (R05222, EC 2.7.7.62). Catalysed by adenosylcobinamide kinase / adenosylcobinamide-phosphate guanylyltransferase: Alide2_1135.
Step 6: New starting compound: Dimethylbenzimidazole => N1-(5-Phospho-alpha-D-ribosyl)-5,6-dimethylbenzimidazole. Nicotinate D-ribonucleotide + Dimethylbenzimidazole <=> Nicotinate + N1-(5-Phospho-alpha-D-ribosyl)-5,6-dimethylbenzimidazole + H+ (R04148, EC 2.4.2.21). Catalysed by nicotinate-nucleotide--dimethylbenzimidazole phosphoribosyltransferase: Alide2_1204.
Step 7: N1-(5-Phospho-alpha-D-ribosyl)-5,6-dimethylbenzimidazole => alpha-Ribazole. N1-(5-Phospho-alpha-D-ribosyl)-5,6-dimethylbenzimidazole + H2O <=> alpha-Ribazole + Orthophosphate (R04594, EC 3.1.3.73). Catalysed by alpha-ribazole phosphatase: Alide2_0758.
Step 8: Adenosine-GDP-cobinamide + alpha-Ribazole => Cobamide coenzyme. Cobamide coenzyme + GMP <=> Adenosine-GDP-cobinamide + alpha-Ribazole (R05223, EC 2.7.8.26). Catalysed by adenosylcobinamide-GDP ribazoletransferase: Alide2_0759.

[Further reactions]
  Uroporphyrinogen III => Precorrin 2. 2 S-Adenosyl-L-methionine + Uroporphyrinogen III <=> 2 S-Adenosyl-L-homocysteine + Precorrin 2 (R03194, EC 2.1.1.107). Catalysed by uroporphyrin-III C-methyltransferase: Alide2_2352, Alide2_2591; uroporphyrin-III C-methyltransferase: Alide2_1646.
  Sirohydrochlorin => Cobalt-sirohydrochlorin. Sirohydrochlorin + Cobalt ion <=> Cobalt-sirohydrochlorin + 2 H+ (R05807, EC 4.99.1.3). Catalysed by sirohydrochlorin cobaltochelatase: Alide2_2358.
  Cobyrinate => Cob(II)yrinate a,c diamide. Cobyrinate + 2 L-Glutamine + 2 ATP + 2 H2O <=> Cob(II)yrinate a,c diamide + 2 L-Glutamate + 2 ADP + 2 Orthophosphate (R05815, EC 6.3.5.11). Catalysed by cobyrinic acid a,c-diamide synthase: Alide2_1134.
  Hydrogenobyrinate => Hydrogenobyrinate a,c diamide. Hydrogenobyrinate + 2 L-Glutamine + 2 ATP + 2 H2O <=> Hydrogenobyrinate a,c diamide + 2 Orthophosphate + 2 L-Glutamate + 2 ADP (R05224, EC 6.3.5.9). Catalysed by cobyrinic acid a,c-diamide synthase: Alide2_1134.
  Hydrogenobyrinate a,c diamide => Cob(II)yrinate a,c diamide. Hydrogenobyrinate a,c diamide + Cobalt ion + ATP + H2O <=> Cob(II)yrinate a,c diamide + Orthophosphate + ADP + H+ (R05227, EC 6.6.1.2). Catalysed by cobaltochelatase CobN: Alide2_3649.
  Coproporphyrin III => Fe-coproporphyrin III. Fe-coproporphyrin III + 2 H+ <=> Coproporphyrin III + Fe2+ (R11329, EC 4.99.1.9). Catalysed by protoporphyrin/coproporphyrin ferrochelatase: Alide2_2120, Alide2_2976.
  Siroheme => 12,18-Didecarboxysiroheme. Siroheme <=> 12,18-Didecarboxysiroheme + 2 CO2 (R12000, EC 4.1.1.111). Catalysed by siroheme decarboxylase: Alide2_2347, Alide2_2348.
  Cob(I)yrinate a,c diamide => Adenosyl cobyrinate a,c diamide. Cob(I)yrinate a,c diamide + ATP <=> Adenosyl cobyrinate a,c diamide + Triphosphate (R05220, EC 2.5.1.17). Catalysed by cob(I)alamin adenosyltransferase: Alide2_0068; cob(I)alamin adenosyltransferase: Alide2_1139.
  Uroporphyrinogen I => Coproporphyrinogen I. Uroporphyrinogen I <=> Coproporphyrinogen I + 4 CO2 (R04972, EC 4.1.1.37). Catalysed by uroporphyrinogen decarboxylase: Alide2_3505, Alide2_4257.
  Fe2+ => Fe3+. Oxygen + 4 Fe2+ + 4 H+ <=> 4 Fe3+ + 2 H2O (R00078, EC 1.16.3.1). Catalysed by bacterioferritin: Alide2_1109, Alide2_1652.
  Heme => Heme O. Heme + H2O + trans,trans-Farnesyl diphosphate <=> Heme O + Diphosphate (R07411, EC 2.5.1.141). Catalysed by heme o synthase: Alide2_3907, Alide2_3963.
  Heme O => Heme A. Heme O + H2O + 2 Acceptor <=> Heme A + 2 Reduced acceptor (R07412, EC 1.17.99.9). Catalysed by heme a synthase: Alide2_3911, Alide2_3962.
  Cob(I)alamin => Cobamide coenzyme. ATP + Cob(I)alamin <=> Triphosphate + Cobamide coenzyme (R01492, EC 2.5.1.17). Catalysed by cob(I)alamin adenosyltransferase: Alide2_0068; cob(I)alamin adenosyltransferase: Alide2_1139.
  Cobinamide => Adenosyl cobinamide. ATP + Cobinamide <=> Triphosphate + Adenosyl cobinamide (R07268, EC 2.5.1.17). Catalysed by cob(I)alamin adenosyltransferase: Alide2_0068; cob(I)alamin adenosyltransferase: Alide2_1139.

[Modules complete in this genome]
  Heme biosynthesis, plants and bacteria, glutamate => heme (M00121)
  Cobalamin biosynthesis, cobyrinate a,c-diamide => cobalamin (M00122)
